# Nicotinate and nicotinamide metabolism - Synechocystis sp. IPPAS B-1465
KEGG pathway syo00760
Organism: Synechocystis sp. IPPAS B-1465 (Prokaryotes > Bacteria > Cyanobacteriota > Synechocystis)
Genes are placed on KEGG's reference pathway by orthology. The organism may not use every step.
Class: Metabolism > Metabolism of cofactors and vitamins

NAD biosynthesis, aspartate => quinolinate => NAD (module M00115, complete in this genome)
1) L-Aspartate => Iminoaspartate. L-Aspartate + Oxygen <=> Iminoaspartate + Hydrogen peroxide (R00481, EC 1.4.3.16). Catalysed by L-aspartate oxidase: nadB (C7I86_15495).
2) Iminoaspartate => Quinolinate. Quinolinate + 2 H2O + Orthophosphate <=> Iminoaspartate + Glycerone phosphate (R04292, EC 2.5.1.72). Catalysed by quinolinate synthase: C7I86_15605.
3) Quinolinate => Nicotinate D-ribonucleotide. Nicotinate D-ribonucleotide + Diphosphate + CO2 <=> Quinolinate + 5-Phospho-alpha-D-ribose 1-diphosphate (R03348, EC 2.4.2.19). Catalysed by nicotinate-nucleotide pyrophosphorylase (carboxylating): C7I86_09485.
4) Nicotinate D-ribonucleotide <=> Deamino-NAD+. ATP + Nicotinate D-ribonucleotide <=> Diphosphate + Deamino-NAD+ (R03005, EC 2.7.7.1, 2.7.7.18). Catalysed by nicotinate-nucleotide adenylyltransferase: C7I86_03605; bifunctional NMN adenylyltransferase/nudix hydrolase: C7I86_14295.
5) Deamino-NAD+ => NAD+. ATP + Deamino-NAD+ + L-Glutamine + H2O <=> AMP + Diphosphate + NAD+ + L-Glutamate (R00257, EC 6.3.5.1). Catalysed by NAD+ synthase (glutamine-hydrolysing): C7I86_09435.

Further reactions
  Succinate semialdehyde => Succinate. Succinate semialdehyde + NAD+ + H2O <=> Succinate + NADH + H+ (R00713, EC 1.2.1.16). Catalysed by succinate-semialdehyde dehydrogenase / glutarate-semialdehyde dehydrogenase: C7I86_11100.
  Succinate semialdehyde => Succinate. Succinate semialdehyde + NADP+ + H2O <=> Succinate + NADPH + H+ (R00714, EC 1.2.1.16, 1.2.1.79). Catalysed by succinate-semialdehyde dehydrogenase / glutarate-semialdehyde dehydrogenase: C7I86_11100.
  Nicotinate D-ribonucleotide => Nicotinate D-ribonucleoside. Nicotinate D-ribonucleotide + H2O <=> Nicotinate D-ribonucleoside + Orthophosphate (R03346, EC 3.1.3.5). Catalysed by 5'/3'-nucleotidase: C7I86_04675, C7I86_16385; 5'-nucleotidase / UDP-sugar diphosphatase: C7I86_14175.
  Nicotinamide D-ribonucleotide <=> NAD+. ATP + Nicotinamide D-ribonucleotide <=> Diphosphate + NAD+ (R00137, EC 2.7.7.1, 2.7.7.18). Catalysed by nicotinate-nucleotide adenylyltransferase: C7I86_03605; bifunctional NMN adenylyltransferase/nudix hydrolase: C7I86_14295.
  NAD+ => NADP+. ATP + NAD+ <=> ADP + NADP+ (R00104, EC 2.7.1.23). Catalysed by NAD+ kinase: ppnK (C7I86_07490), ppnK (C7I86_10215).
  NAD+ <=> NADP+. NADPH + NAD+ + H+ <=> NADP+ + NADH + H+ (R13176, EC 7.1.1.1). Catalysed by proton-translocating NAD(P)+ transhydrogenase subunit alpha: pntA (C7I86_04960); proton-translocating NAD(P)+ transhydrogenase subunit beta: C7I86_04985.
  Nicotinamide D-ribonucleotide <=> Nicotinamide. Nicotinamide D-ribonucleotide + Diphosphate <=> Nicotinamide + 5-Phospho-alpha-D-ribose 1-diphosphate (R01271, EC 2.4.2.12). Catalysed by nicotinamide phosphoribosyltransferase: C7I86_14300.
  Nicotinamide D-ribonucleotide => Nicotinamide-beta-riboside. Nicotinamide D-ribonucleotide + H2O <=> Nicotinamide-beta-riboside + Orthophosphate (R02323, EC 3.1.3.5). Catalysed by 5'/3'-nucleotidase: C7I86_04675, C7I86_16385; 5'-nucleotidase / UDP-sugar diphosphatase: C7I86_14175.

Modules complete in this genome
  NAD biosynthesis, aspartate => quinolinate => NAD (M00115)
